Nitrogen metabolism in an organism or community that the file does not name
Subsystem of iAF1260 (SergioPachonDotor/OptKnock-Threonine_Prod), a genome-scale metabolic model of an organism or community that the file does not name. It holds 15 reactions.
The model file names no subsystems; reactions are grouped by the subsystem or pathway that their identifiers have in BiGG, VMH, KEGG or MetaCyc, so a group may be only a fragment of its pathway.

1. 4-(2-Aminoethyl)-1,2-benzenediol:oxygen oxidoreductase(deaminating)(flavin-containing) (42A12BOOXpp), EC 1.4.3.21, 1.4.3.4, 1.4.9.2
   Dopamine + H2O + O2 => 3,4-Dihydroxyphenylacetaldehyde + Hydrogen peroxide + Ammonium  (periplasm)

2. Allantoinase (ALLTN), EC 3.5.2.5
   Allantoin + H2O => Allantoate + H+  (cytosol)

3. Carbamate kinase (CBMKr), EC 2.7.2.2
   ATP + CO2 + Ammonium <=> ADP + Carbamoyl phosphate + 2 H+  (cytosol)

4. Cyanate aminohydrolase (CYNTAH), EC 4.2.1.104
   Cyanate + 3 H+ + Bicarbonate => 2 CO2 + Ammonium  (cytosol)

5. NADH:flavorubredoxin oxidoreductase (NHFRBO), EC 1.7.1.14
   H+ + NADH + 2 Nitric oxide => H2O + Nitrous oxide + NAD+  (cytosol)

6. Nitrate reductase (Ubiquinol-8) (NO3R1bpp)
   Nitrate [periplasm] + Ubiquinol-8 [cytosol] => H2O [periplasm] + Nitrite [periplasm] + Ubiquinone-8 [cytosol]

7. Nitrite Reductase (Ubiquinole-8, periplasm) (NTRIR3pp)
   2 H+ [periplasm] + Nitrite [periplasm] + 3 Ubiquinol-8 [cytosol] => 2 H2O [periplasm] + Ammonium [periplasm] + 3 Ubiquinone-8 [cytosol]

8. Nitrite Reductase (Menaquinole-8, periplasm) (NTRIR4pp)
   2 H+ [periplasm] + 3 Menaquinol 8 [cytosol] + Nitrite [periplasm] => 2 H2O [periplasm] + 3 Menaquinone 8 [cytosol] + Ammonium [periplasm]

9. Nitrate reductase (Menaquinol-8) (periplasm) (NO3R2bpp), EC 1.7.99.4
   Menaquinol 8 [cytosol] + Nitrate [periplasm] => H2O [periplasm] + Menaquinone 8 [cytosol] + Nitrite [periplasm]

10. Nitric oxide dioxygenase (NODOx), EC 1.14.12.17
   NADH + 2 Nitric oxide + 2 O2 => H+ + NAD+ + 2 Nitrate  (cytosol)

11. Nitric oxide dioxygenase (NODOy), EC 1.14.12.17
   NADPH + 2 Nitric oxide + 2 O2 => H+ + NADP+ + 2 Nitrate  (cytosol)

12. Oxamate transcarbamoylase (OXAMTC), EC 2.1.3.5
   Oxalureate + Phosphate => Carbamoyl phosphate + Oxamate  (cytosol)

13. Phenethylamine oxidase (PEAMNOpp), EC 1.4.3.21, 1.4.3.22, 1.4.3.4
   H2O + O2 + Phenethylamine => Hydrogen peroxide + Ammonium + Phenylacetaldehyde  (periplasm)

14. Tyramine:oxygen oxidoreductase(deaminating)(flavin-containing) (periplasm) (TYROXDApp), EC 1.4.3.21, 1.4.3.22, 1.4.3.4
   H2O + O2 + Tyramine => 4-Hydroxyphenylacetaldehyde + Hydrogen peroxide + Ammonium  (periplasm)

15. Ureidoglycolate hydrolase (UGLYCH), EC 3.5.1.116, 3.5.3.19
   H2O + 2 H+ + (-)-Ureidoglycolate => CO2 + Glyoxylate + 2 Ammonium  (cytosol)